One subsystem of Lactobacillus acidophilus strain KLDS 1.0901 (Tjmoutinho/Lactobacillus), a genome-scale metabolic model of Lactobacillus acidophilus: 4 reactions and 3 genes.
The model file names no subsystems; reactions are grouped by the subsystem or pathway that their identifiers have in BiGG, VMH, KEGG or MetaCyc, so a group may be only a fragment of its pathway.

1. Palmitoyl-CoA:retinol O-acyltransferase, EC 2.3.1.76
   Palmitoyl-CoA + Retinol ⇌ CoA + Retinol palmitate  (cytosol)
   Genes: 1579__SBML_DOT1SBML_DOT__peg_._1283

2. Acyl-CoA:retinol O-acyltransferase, EC 2.3.1.76
   Retinol + Acyl-CoA ⇌ CoA + H+ + Retinyl ester  (cytosol)
   Genes: 1579__SBML_DOT1SBML_DOT__peg_._1283

3. Retinol:NAD+ oxidoreductase, EC 1.1.1.1, 1.1.1.105
   NAD + Retinol ⇌ NADH + H+ + Retinal  (cytosol)
   Genes: 1579__SBML_DOT1SBML_DOT__peg_._1515 or 1579__SBML_DOT1SBML_DOT__peg_._891

4. Palmitoyl-CoA:retinol O-acyltransferase, EC 2.3.1.76
   Palmitoyl-CoA + 11-cis-Retinol ⇌ CoA + 11-cis-Retinyl palmitate  (cytosol)
   Genes: 1579__SBML_DOT1SBML_DOT__peg_._1283

Genes: 1579__SBML_DOT1SBML_DOT__peg_._1283, 1579__SBML_DOT1SBML_DOT__peg_._1515, 1579__SBML_DOT1SBML_DOT__peg_._891

Subsystem: Retinol metabolism